Cardiolipin Biosynthesis CL(i-12:0/i-18:0/i-15:0/i-24:0) (SMP0053180, PW054088)

Organism: Homo sapiens
Category: Disease

Description
Cardiolipin (CL) is an important component of the inner mitochondrial membrane where it constitutes about 20% of the total lipid composition. It is essential for the optimal function of numerous enzymes that are involved in mitochondrial energy metabolism. (Wikipedia) Cardiolipin biosynthesis occurs mainly in the mitochondria, but there also exists an alternative synthesis route for CDP-diacylglycerol that takes place in the endoplasmic reticulum. This second route may supplement this pathway. All membrane-localized enzymes are coloured dark green in the image. First, dihydroxyacetone phosphate (or glycerone phosphate) from glycolysis is used by the cytosolic enzyme glycerol-3-phosphate dehydrogenase [NAD(+)] to synthesize sn-glycerol 3-phosphate. Second, the mitochondrial outer membrane enzyme glycerol-3-phosphate acyltransferase esterifies an acyl-group to the sn-1 position of sn-glycerol 3-phosphate to form 1-acyl-sn-glycerol 3-phosphate (lysophosphatidic acid or LPA). Third, the enzyme 1-acyl-sn-glycerol-3-phosphate acyltransferase converts LPA into phosphatidic acid (PA or 1,2-diacyl-sn-glycerol 3-phosphate) by esterifying an acyl-group to the sn-2 position of the glycerol backbone. PA is then transferred to the inner mitochondrial membrane to continue cardiolipin synthesis. Fourth, magnesium-dependent phosphatidate cytidylyltransferase catalyzes the conversion of PA into CDP-diacylglycerol. Fifth, CDP-diacylglycerol--glycerol-3-phosphate 3-phosphatidyltransferase synthesizes phosphatidylglycerophosphate (PGP). Sixth, phosphatidylglycerophosphatase and protein-tyrosine phosphatase dephosphorylates PGP to form phosphatidylglycerol (PG). Last, cardiolipin synthase catalyzes the synthesis of cardiolipin by transferring a phosphatidyl group from a second CDP-diacylglycerol to PG. It requires a divalent metal cation cofactor. Newly synthesized cardiolipins undergo remodeling, a process carried out by the enzyme tafazzin. A mutated tafazzin gene disrupts this post-synthetic remodeling and causes Barth syndrome (BTHS), an X-linked human disease (PMID: 16973164). BTHS patients seem to lack acyl specificity and consequently, many potential cardiolipin species can exist (PMID: 16226238).

Proteins
Phosphatidate cytidylyltransferase 2 (CDS2, O95674); Cardiolipin synthase (CRLS1, Q9UJA2); CDP-diacylglycerol--glycerol-3-phosphate 3-phosphatidyltransferase, mitochondrial (PGS1, Q32NB8); Glycerol-3-phosphate acyltransferase 1, mitochondrial (GPAM, Q9HCL2); Glycerol-3-phosphate dehydrogenase [NAD(+)], cytoplasmic (GPD1, P21695); Phosphatidylglycerophosphatase and protein-tyrosine phosphatase 1 (PTPMT1, Q8WUK0); 1-acyl-sn-glycerol-3-phosphate acyltransferase epsilon (AGPAT5, Q9NUQ2)

Metabolites
CDP-DG(i-12:0/i-18:0); CDP-DG(i-15:0/i-24:0); CL(i-12:0/i-18:0/i-15:0/i-24:0); Coenzyme A; Cytidine monophosphate; Cytidine triphosphate; Dihydroxyacetone phosphate; Glycerol 3-phosphate; Hydrogen Ion; Isododecanoyl-CoA; Isooctadecanoyl-CoA; LPA(i-12:0/0:0); NAD; NADH; PA(i-12:0/i-18:0); PG(i-12:0/i-18:0); PGP(i-12:0/i-18:0); Phosphate; Pyrophosphate; Water

Reactions
1. NADH + Dihydroxyacetone phosphate + Hydrogen Ion => NAD + Glycerol 3-phosphate; catalysed by Glycerol-3-phosphate dehydrogenase [NAD(+)], cytoplasmic (GPD1)
2. Isododecanoyl-CoA + Glycerol 3-phosphate => Coenzyme A + LPA(i-12:0/0:0); catalysed by Glycerol-3-phosphate acyltransferase 1, mitochondrial (GPAM)
3. LPA(i-12:0/0:0) + Isooctadecanoyl-CoA => Coenzyme A + PA(i-12:0/i-18:0); catalysed by 1-acyl-sn-glycerol-3-phosphate acyltransferase epsilon (AGPAT5)
4. Cytidine triphosphate + PA(i-12:0/i-18:0) => CDP-DG(i-12:0/i-18:0) + Pyrophosphate; catalysed by Phosphatidate cytidylyltransferase 2 (CDS2); EC 2.7.7.41
5. CDP-DG(i-12:0/i-18:0) + Glycerol 3-phosphate => Cytidine monophosphate + PGP(i-12:0/i-18:0); catalysed by CDP-diacylglycerol--glycerol-3-phosphate 3-phosphatidyltransferase, mitochondrial (PGS1); EC 2.7.8.5
6. Water + PGP(i-12:0/i-18:0) => PG(i-12:0/i-18:0) + Phosphate; catalysed by Phosphatidylglycerophosphatase and protein-tyrosine phosphatase 1 (PTPMT1)
7. CDP-DG(i-15:0/i-24:0) + PG(i-12:0/i-18:0) => CL(i-12:0/i-18:0/i-15:0/i-24:0) + Cytidine monophosphate; catalysed by Cardiolipin synthase (CRLS1)

Linked pathways
Glycolysis via Dihydroxyacetone phosphate

References
PMID 16678169, PMID 21173190, PMID 22409430, PMID 18238778, PMID 16460752, PMID 24549054, PMID 7772607, PMID 14702039, PMID 17974005